Reactions with no subsystem in Staphylococcus epidermidis (strain ATCC 12228) (part 2 of 5)
Subsystem of Path2Models BMID000000141692, a genome-scale metabolic model of Staphylococcus epidermidis (strain ATCC 12228). It holds 627 reactions and 407 genes.

- H(+) + a 3-oxo-cis-Δ5-dodecenoyl-[acp] + NADPH <=> a 3R-hydroxy cis Δ5-dodecenoyl-[acp] + NADP(+) in the intracellular. MNXR24130_i (EC 1.1.1.100), encoded by MetaCyc_GCDG_162_MONOMER or MetaCyc_GCDG_912_MONOMER or MetaCyc_GCDG_963_MONOMER or MetaCyc_GCDG_1889_MONOMER or MetaCyc_GCDG_326_MONOMER.
- a trans-Δ3-cis-Δ5-dodecenoyl-[acp] + H2O <=> a 3R-hydroxy cis Δ5-dodecenoyl-[acp] in the intracellular. MNXR24131_i (EC 4.2.1.59), no gene assigned.
- H(+) + a cis,cis-delta13,31-3-oxo-C50:2-[acp] + NADPH <=> a cis,cis-delta13,31-3-hydroxy C50:2-[acp] + NADP(+) in the intracellular. MNXR64011_i (EC 1.1.1.100), encoded by MetaCyc_GCDG_162_MONOMER or MetaCyc_GCDG_912_MONOMER or MetaCyc_GCDG_963_MONOMER or MetaCyc_GCDG_1889_MONOMER or MetaCyc_GCDG_326_MONOMER.
- NADPH + a 3-oxo-behenoyl-[acp] <=> NADP(+) + a (R)-3-hydroxybehenoyl-[acp] in the intracellular. MNXR24442_i (EC 1.1.1.100), encoded by MetaCyc_GCDG_162_MONOMER or MetaCyc_GCDG_912_MONOMER or MetaCyc_GCDG_963_MONOMER or MetaCyc_GCDG_1889_MONOMER or MetaCyc_GCDG_326_MONOMER.
- H(+) + NADPH + a 3-oxo-octanoyl-[acp] <=> a (R)-3-hydroxyoctanoyl-[acp] + NADP(+) in the intracellular. MNXR23868_i (EC 1.1.1.100), encoded by MetaCyc_GCDG_162_MONOMER or MetaCyc_GCDG_912_MONOMER or MetaCyc_GCDG_963_MONOMER or MetaCyc_GCDG_1889_MONOMER.
- H2O + a trans oct-2-enoyl-[acp] <=> a (R)-3-hydroxyoctanoyl-[acp] in the intracellular. MNXR20007_i (EC 4.2.1.59), no gene assigned.
- H(+) + a cis,cis-delta9,21-3-oxo-C40:2-[acp] + NADPH <=> a cis,cis-delta9,21-3-hydroxyC40:2-[acp] + NADP(+) in the intracellular. MNXR64037_i (EC 1.1.1.100), encoded by MetaCyc_GCDG_162_MONOMER or MetaCyc_GCDG_912_MONOMER or MetaCyc_GCDG_963_MONOMER or MetaCyc_GCDG_1889_MONOMER or MetaCyc_GCDG_326_MONOMER.
- H(+) + NADPH + a 3-oxo-decanoyl-[acp] <=> NADP(+) + an (R)-3-hydroxydecanoyl-[acp] in the intracellular. MNXR23871_i (EC 1.1.1.100), encoded by MetaCyc_GCDG_162_MONOMER or MetaCyc_GCDG_912_MONOMER or MetaCyc_GCDG_963_MONOMER or MetaCyc_GCDG_1889_MONOMER.
- H2O + a trans-Δ2-decenoyl-[acp] <=> an (R)-3-hydroxydecanoyl-[acp] in the intracellular. MNXR20342_i (EC 4.2.1.59), no gene assigned.
- H(+) + a cis,cis-delta17,35-3-oxo-C54:2-[acp] + NADPH <=> a cis,cis-delta17,35-3-hydroxyC54:2-[acp] + NADP(+) in the intracellular. MNXR64025_i (EC 1.1.1.100), encoded by MetaCyc_GCDG_162_MONOMER or MetaCyc_GCDG_912_MONOMER or MetaCyc_GCDG_963_MONOMER or MetaCyc_GCDG_1889_MONOMER or MetaCyc_GCDG_326_MONOMER.
- H(+) + a cis,cis-delta5,17-3-oxo-C36:2-[acp] + NADPH <=> a cis,cis-delta5,17-3-hydroxyC36:2[acp] + NADP(+) in the intracellular. MNXR64058_i (EC 1.1.1.100), encoded by MetaCyc_GCDG_162_MONOMER or MetaCyc_GCDG_912_MONOMER or MetaCyc_GCDG_963_MONOMER or MetaCyc_GCDG_1889_MONOMER or MetaCyc_GCDG_326_MONOMER.
- H(+) + NADPH + a 3-oxo-dodecanoyl-[acp] <=> a (R)-3-hydroxydodecanoyl-[acp] + NADP(+) in the intracellular. MNXR23874_i (EC 1.1.1.100), encoded by MetaCyc_GCDG_162_MONOMER or MetaCyc_GCDG_912_MONOMER or MetaCyc_GCDG_963_MONOMER or MetaCyc_GCDG_1889_MONOMER.
- H2O + a trans dodec-2-enoyl-[acp] <=> a (R)-3-hydroxydodecanoyl-[acp] in the intracellular. MNXR23875_i (EC 4.2.1.59), no gene assigned.
- H(+) + a cis,cis-delta11,23-3-oxo-C42:2-[acp] + NADPH <=> a cis,cis-delta11,23-3-hydroxyC42:2-[acp] + NADP(+) in the intracellular. MNXR64075_i (EC 1.1.1.100), encoded by MetaCyc_GCDG_162_MONOMER or MetaCyc_GCDG_912_MONOMER or MetaCyc_GCDG_963_MONOMER or MetaCyc_GCDG_1889_MONOMER or MetaCyc_GCDG_326_MONOMER.
- H(+) + NADPH + an acetoacetyl-[acp] <=> NADP(+) + a (R)-3-hydroxybutanoyl-[acp] in the intracellular. MNXR23861_i (EC 1.1.1.100), encoded by MetaCyc_GCDG_162_MONOMER or MetaCyc_GCDG_912_MONOMER or MetaCyc_GCDG_963_MONOMER or MetaCyc_GCDG_1889_MONOMER or MetaCyc_GCDG_326_MONOMER.
- H2O + a crotonyl-[acp] <=> a (R)-3-hydroxybutanoyl-[acp] in the intracellular. MNXR20006_i (EC 4.2.1.59), no gene assigned.
- H(+) + NADPH + 3-oxo-eicosatrienoyl-CoA <=> NADP(+) + 3-hydroxy-eicosatrienoyl-CoA in the intracellular. MNXR62733_i (EC 1.1.1.100), encoded by MetaCyc_GCDG_162_MONOMER or MetaCyc_GCDG_912_MONOMER or MetaCyc_GCDG_963_MONOMER or MetaCyc_GCDG_1889_MONOMER or MetaCyc_GCDG_326_MONOMER.
- H(+) + NADPH + a 3-oxo-hexanoyl-[acp] <=> an (R)-3-hydroxyhexanoyl-[acp] + NADP(+) in the intracellular. MNXR23864_i (EC 1.1.1.100), encoded by MetaCyc_GCDG_162_MONOMER or MetaCyc_GCDG_912_MONOMER or MetaCyc_GCDG_963_MONOMER or MetaCyc_GCDG_1889_MONOMER.
- H2O + a trans hex-2-enoyl-[acp] <=> an (R)-3-hydroxyhexanoyl-[acp] in the intracellular. MNXR23865_i (EC 4.2.1.59), no gene assigned.
- H(+) + a 3-oxo-cis-Δ9-hexadecenoyl-[acp] + NADPH <=> a 3R-hydroxy cis Δ9-hexadecenoyl-[acp] + NADP(+) in the intracellular. MNXR20969_i (EC 1.1.1.100), encoded by MetaCyc_GCDG_162_MONOMER or MetaCyc_GCDG_912_MONOMER or MetaCyc_GCDG_963_MONOMER or MetaCyc_GCDG_1889_MONOMER.
- a 3R-hydroxy cis Δ9-hexadecenoyl-[acp] <=> a trans-Δ3-cis-Δ9-hexadecenoyl-[acp] + H2O in the intracellular. MNXR20970_i (EC 4.2.1.59), no gene assigned.
- H(+) + a trans-Δ3-cis-Δ9-hexadecenoyl-[acp] + NADPH <=> NADP(+) + a palmitoleoyl-[acp] in the intracellular. MNXR20971_i (EC 1.3.1.10), encoded by MetaCyc_GCDG_715_MONOMER.
- H(+) + NADPH + a 3-oxo-docosapentaenoyl [acp] <=> NADP(+) + 3R-hydroxy-docosapentaenoyl [acp] in the intracellular. MNXR62742_i (EC 1.1.1.100), encoded by MetaCyc_GCDG_162_MONOMER or MetaCyc_GCDG_912_MONOMER or MetaCyc_GCDG_963_MONOMER or MetaCyc_GCDG_1889_MONOMER.
- H(+) + a cis,cis-delta7,25-3-oxo-C44:2-[acp] + NADPH <=> a cis,cis-delta7,25-3-hydroxyC44:2-[acp] + NADP(+) in the intracellular. MNXR64056_i (EC 1.1.1.100), encoded by MetaCyc_GCDG_162_MONOMER or MetaCyc_GCDG_912_MONOMER or MetaCyc_GCDG_963_MONOMER or MetaCyc_GCDG_1889_MONOMER or MetaCyc_GCDG_326_MONOMER.
- H(+) + a cis-delta5-3-oxo-C24:1-[acp] + NADPH <=> a cis-delta5-3-hydroxyC24:1-[acp] + NADP(+) in the intracellular. MNXR64080_i (EC 1.1.1.100), encoded by MetaCyc_GCDG_162_MONOMER or MetaCyc_GCDG_912_MONOMER or MetaCyc_GCDG_963_MONOMER or MetaCyc_GCDG_1889_MONOMER.
- H(+) + a 3-oxo-stearoyl-[acp] + NADPH <=> a (R)-3-hydroxystearoyl-[acp] + NADP(+) in the intracellular. MNXR23932_i (EC 1.1.1.100), encoded by MetaCyc_GCDG_162_MONOMER or MetaCyc_GCDG_912_MONOMER or MetaCyc_GCDG_963_MONOMER or MetaCyc_GCDG_1889_MONOMER.
- a trans-octadec-2-enoyl-[acp] + H2O <=> a (R)-3-hydroxystearoyl-[acp] in the intracellular. MNXR23933_i (EC 4.2.1.59), no gene assigned.
- H(+) + a cis,cis-delta15,33-3-oxo-C52:2-[acp] + NADPH <=> a cis,cis-delta15,33-3-hydroxy C52:2-[acp] + NADP(+) in the intracellular. MNXR64017_i (EC 1.1.1.100), encoded by MetaCyc_GCDG_162_MONOMER or MetaCyc_GCDG_912_MONOMER or MetaCyc_GCDG_963_MONOMER or MetaCyc_GCDG_1889_MONOMER or MetaCyc_GCDG_326_MONOMER.
- H(+) + a cis,cis-delta5,23-3-oxo-C42:2-[acp] + NADPH <=> a cis,cis-delta5,23-3-hydroxyC42:2-[acp] + NADP(+) in the intracellular. MNXR64024_i (EC 1.1.1.100), encoded by MetaCyc_GCDG_162_MONOMER or MetaCyc_GCDG_912_MONOMER or MetaCyc_GCDG_963_MONOMER or MetaCyc_GCDG_1889_MONOMER or MetaCyc_GCDG_326_MONOMER.
- H(+) + a cis,cis-delta19,31-3-oxo-C50:2-[acp] + NADPH <=> a cis,cis-delta19,31-3-hydroxyC50:2-[acp] + NADP(+) in the intracellular. MNXR64091_i (EC 1.1.1.100), encoded by MetaCyc_GCDG_162_MONOMER or MetaCyc_GCDG_912_MONOMER or MetaCyc_GCDG_963_MONOMER or MetaCyc_GCDG_1889_MONOMER or MetaCyc_GCDG_326_MONOMER.
- H(+) + a 3-oxo-pimelyl-[acp] methyl ester + NADPH <=> a 3R-hydroxypimelyl-[acp] methyl ester + NADP(+) in the intracellular. MNXR21510_i (EC 1.1.1.100), encoded by MetaCyc_GCDG_162_MONOMER or MetaCyc_GCDG_912_MONOMER or MetaCyc_GCDG_963_MONOMER or MetaCyc_GCDG_1889_MONOMER.
- a 3R-hydroxypimelyl-[acp] methyl ester <=> an enoylpimelyl-[acp] methyl ester + H2O in the intracellular. MNXR21511_i (EC 4.2.1.59), no gene assigned.
- H(+) + an enoylpimelyl-[acp] methyl ester + NADPH <=> a pimelyl-[acp] methyl ester + NADP(+) in the intracellular. MNXR21512_i (EC 1.3.1.10), encoded by MetaCyc_GCDG_715_MONOMER.
- H(+) + a pimelyl-[acp] + methanol <=> a pimelyl-[acp] methyl ester + H2O in the intracellular. MNXR21513_i (EC 3.1.1.85), no gene assigned.
- H(+) + a cis,cis-delta7,19-3-oxo-C38:2-[acp] + NADPH <=> a cis,cis-delta7,19-3-hydroxyC38:2-[acp] + NADP(+) in the intracellular. MNXR64040_i (EC 1.1.1.100), encoded by MetaCyc_GCDG_162_MONOMER or MetaCyc_GCDG_912_MONOMER or MetaCyc_GCDG_963_MONOMER or MetaCyc_GCDG_1889_MONOMER or MetaCyc_GCDG_326_MONOMER.
- H(+) + a cis,cis-delta21,39-3-oxo-C58:2-[acp] + NADPH <=> a cis,cis-delta21,39-3-hydroxyC58:2-[acp] + NADP(+) in the intracellular. MNXR64074_i (EC 1.1.1.100), encoded by MetaCyc_GCDG_162_MONOMER or MetaCyc_GCDG_912_MONOMER or MetaCyc_GCDG_963_MONOMER or MetaCyc_GCDG_1889_MONOMER or MetaCyc_GCDG_326_MONOMER.
- H(+) + a cis,cis-delta11,29-3-oxo-C48:2-[acp] + NADPH <=> a cis,cis-delta11,29-3-hydroxy C48:2-[acp] + NADP(+) in the intracellular. MNXR64085_i (EC 1.1.1.100), encoded by MetaCyc_GCDG_162_MONOMER or MetaCyc_GCDG_912_MONOMER or MetaCyc_GCDG_963_MONOMER or MetaCyc_GCDG_1889_MONOMER or MetaCyc_GCDG_326_MONOMER.
- H(+) + a 3-oxo-cis-Δ7-tetradecenoyl-[acp] + NADPH <=> a 3R-hydroxy cis Δ7-tetradecenoyl-[acp] + NADP(+) in the intracellular. MNXR20965_i (EC 1.1.1.100), encoded by MetaCyc_GCDG_162_MONOMER or MetaCyc_GCDG_912_MONOMER or MetaCyc_GCDG_963_MONOMER or MetaCyc_GCDG_1889_MONOMER or MetaCyc_GCDG_326_MONOMER.
- a 3R-hydroxy cis Δ7-tetradecenoyl-[acp] <=> a trans-Δ3-cis-Δ7-tetradecenoyl-[acp] + H2O in the intracellular. MNXR20966_i (EC 4.2.1.59), no gene assigned.
- H(+) + a trans-Δ3-cis-Δ7-tetradecenoyl-[acp] + NADPH <=> a cis-Δ7-tetradecenoyl-[acp] + NADP(+) in the intracellular. MNXR20967_i (EC 1.3.1.10), encoded by MetaCyc_GCDG_715_MONOMER.
- a 3-oxo-cis-Δ9-hexadecenoyl-[acp] + CO(2) + holo-[acyl-carrier protein] <=> a cis-Δ7-tetradecenoyl-[acp] + a malonyl-[acp] in the intracellular. MNXR37316_i (EC 2.3.1.41), no gene assigned.
- a 3-oxo-cis-Δ7-tetradecenoyl-[acp] + CO(2) + holo-[acyl-carrier protein] <=> a cis-Δ5-dodecenoyl-[acp] + a malonyl-[acp] in the intracellular. MNXR37315_i (EC 2.3.1.41), encoded by MetaCyc_GCDG_2504_MONOMER or MetaCyc_GCDG_680_MONOMER.
- H(+) + a trans-Δ3-cis-Δ5-dodecenoyl-[acp] + NADPH <=> a cis-Δ5-dodecenoyl-[acp] + NADP(+) in the intracellular. MNXR24132_i (EC 1.3.1.10), encoded by MetaCyc_GCDG_715_MONOMER.
- H(+) + a 3-oxo-cis-vaccenoyl-[acp] + NADPH <=> a (R)-3-hydroxy-cis-vaccenoyl-[acp] + NADP(+) in the intracellular. MNXR23892_i (EC 1.1.1.100), encoded by MetaCyc_GCDG_162_MONOMER or MetaCyc_GCDG_912_MONOMER or MetaCyc_GCDG_963_MONOMER or MetaCyc_GCDG_1889_MONOMER.
- a (R)-3-hydroxy-cis-vaccenoyl-[acp] <=> a cis-vaccen-2-enoyl-[acp] + H2O in the intracellular. MNXR23893_i (EC 4.2.1.59), no gene assigned.
- H(+) + a cis,cis-delta13,25-3-oxo-C44:2-[acp] + NADPH <=> a cis,cis-delta13,25-3-hydroxyC44:2-[acp] + NADP(+) in the intracellular. MNXR64031_i (EC 1.1.1.100), encoded by MetaCyc_GCDG_162_MONOMER or MetaCyc_GCDG_912_MONOMER or MetaCyc_GCDG_963_MONOMER or MetaCyc_GCDG_1889_MONOMER or MetaCyc_GCDG_326_MONOMER.
- H(+) + a cis-delta19-3-oxo-C38:1-[acp] + NADPH <=> a cis-delta19-3-hydroxyC38:1-[acp] + NADP(+) in the intracellular. MNXR64012_i (EC 1.1.1.100), encoded by MetaCyc_GCDG_162_MONOMER or MetaCyc_GCDG_912_MONOMER or MetaCyc_GCDG_963_MONOMER or MetaCyc_GCDG_1889_MONOMER.
- H(+) + a cis-delta21-3-oxo-C40:1-[acp] + NADPH <=> a cis-delta21-3-hydroxyC40:1-[acp] + NADP(+) in the intracellular. MNXR64043_i (EC 1.1.1.100), encoded by MetaCyc_GCDG_162_MONOMER or MetaCyc_GCDG_912_MONOMER or MetaCyc_GCDG_963_MONOMER or MetaCyc_GCDG_1889_MONOMER.
- H(+) + NADPH + a 3-oxo-palmitoyl-[acp] <=> an (R)-3-hydroxypalmitoyl-[acp] + NADP(+) in the intracellular. MNXR23882_i (EC 1.1.1.100), encoded by MetaCyc_GCDG_162_MONOMER or MetaCyc_GCDG_912_MONOMER or MetaCyc_GCDG_963_MONOMER or MetaCyc_GCDG_1889_MONOMER.
- H2O + a trans hexadecenoyl-[acp] <=> an (R)-3-hydroxypalmitoyl-[acp] in the intracellular. MNXR20008_i (EC 4.2.1.59), no gene assigned.
- H(+) + a cis-delta11-3-oxo-C30:1-[acp] + NADPH <=> a cis-delta11-3-hydroxyC30:1-[acp] + NADP(+) in the intracellular. MNXR64021_i (EC 1.1.1.100), encoded by MetaCyc_GCDG_162_MONOMER or MetaCyc_GCDG_912_MONOMER or MetaCyc_GCDG_963_MONOMER or MetaCyc_GCDG_1889_MONOMER.
- H(+) + a cis-delta9-3-oxo-C28:1-[acp] + NADPH <=> a cis-delta9-3-hydroxyC28:1-[acp] + NADP(+) in the intracellular. MNXR64035_i (EC 1.1.1.100), encoded by MetaCyc_GCDG_162_MONOMER or MetaCyc_GCDG_912_MONOMER or MetaCyc_GCDG_963_MONOMER or MetaCyc_GCDG_1889_MONOMER.
- H(+) + a cis,cis-delta17,29-3-oxo-C48:2-[acp] + NADPH <=> a cis,cis-delta17,29-3-hydroxyC48:2-[acp] + NADP(+) in the intracellular. MNXR64079_i (EC 1.1.1.100), encoded by MetaCyc_GCDG_162_MONOMER or MetaCyc_GCDG_912_MONOMER or MetaCyc_GCDG_963_MONOMER or MetaCyc_GCDG_1889_MONOMER or MetaCyc_GCDG_326_MONOMER.
- H(+) + oxalatosuccinate(3-) + NADPH <=> D-threo-isocitrate(3-) + NADP(+) in the intracellular. MNXR5632_i (EC 1.1.1.-, 1.1.1.42), no gene assigned.
- D-threo-isocitrate(3-) + NADP(+) <=> CO(2) + 2-oxoglutarate + NADPH in the intracellular. MNXR3069_i (EC 1.1.1.42), encoded by MetaCyc_GCDG_1376_MONOMER.
- 2 H(+) + a [2-oxoglutarate dehydrogenase E2 protein] N6-lipoyl-L-lysine + 2-oxoglutarate <=> a [2-oxoglutarate dehydrogenase E2 protein] N6-S-succinyldihydrolipoyl-L-lysine + CO(2) in the intracellular. MNXR19607_i (EC 1.2.4.2), encoded by MetaCyc_GCDG_749_MONOMER or MetaCyc_GCDG_1103_MONOMER.
- H(+) + a [2-oxoglutarate dehydrogenase E2 protein] N6-dihydrolipoyl-L-lysine + succinyl-CoA <=> CoA + a [2-oxoglutarate dehydrogenase E2 protein] N6-S-succinyldihydrolipoyl-L-lysine in the intracellular. MNXR63852_i (EC 2.3.1.61), encoded by MetaCyc_GCDG_1102_MONOMER.
- 2 H(+) + urea-1-carboxylate + ADP + phosphate <=> urea + CO(2) + H2O + ATP in the intracellular. MNXR11510_i (EC 6.3.4.6), encoded by MetaCyc_GCDG_494_MONOMER.
- H(+) + formate <=> CO(2) + H2 in the intracellular. R09094, no gene assigned.
- CoA + 3-methyl-2-oxobutanoate + NAD(+) <=> NADH(2-) + CO(2) + isobutyryl-CoA in the intracellular. 3-methyl-2-oxobutanoate:NAD+ oxidoreductase (CoA-mehtylpropanoylating) (EC 1.2.1.25), encoded by MetaCyc_GCDG_256_MONOMER or MetaCyc_GCDG_257_MONOMER or MetaCyc_GCDG_1202_MONOMER or MetaCyc_GCDG_1203_MONOMER or MetaCyc_GCDG_1204_MONOMER.
- (S)-3-methyl-2-oxovalerate + an [apo BCAA dehydrogenase E2 protein] N6-lipoyl-L-lysine <=> [lipoamide acyltransferase] N6-S-[2-methylbutanoyl]dihydrolipoyl-L-lysine + CO(2) in the intracellular. MNXR20554_i (EC 1.2.4.4), encoded by MetaCyc_GCDG_258_MONOMER or MetaCyc_GCDG_798_MONOMER or MetaCyc_GCDG_1202_MONOMER.
- 2-methylbutanoyl-CoA + an [apo BCAA dehydrogenase E2 protein] N6-dihydrolipoyl-L-lysine <=> [lipoamide acyltransferase] N6-S-[2-methylbutanoyl]dihydrolipoyl-L-lysine + CoA in the intracellular. MNXR37192_i (EC 2.3.1.168), encoded by MetaCyc_GCDG_1202_MONOMER.
- CoA + (S)-3-methyl-2-oxovalerate + NAD(+) <=> NADH(2-) + CO(2) + 2-methylbutanoyl-CoA in the intracellular. (S)-3-methyl-2-oxopentanoate:NAD+ 2-oxidoreductase (CoA-methylbutanoylating) (EC 1.2.1.-, 1.2.1.25), encoded by MetaCyc_GCDG_1202_MONOMER.
- an oxidized electron-transfer flavoprotein + 2-methylbutanoyl-CoA <=> a reduced electron-transfer flavoprotein + 2-methylbut-2-enoyl-CoA in the intracellular. MNXR36760_i (EC 1.3.8.5), no gene assigned.
- crotonoyl-CoA(4-) + a reduced electron-transfer flavoprotein <=> an oxidized electron-transfer flavoprotein + butanoyl-CoA in the intracellular. MNXR20180_i (EC 1.3.8.1), encoded by MetaCyc_GCDG_1917_MONOMER.
- acetoacetate + butanoyl-CoA <=> butyrate + acetoacetyl-CoA in the intracellular. MNXR61623_i (EC 2.8.3.9), no gene assigned.
- CoA + acetoacetyl-CoA <=> 2 acetyl-CoA(4-) in the intracellular. MNXR61851_i (EC 2.3.1.9), encoded by MetaCyc_GCDG_348_MONOMER.
- CoA + N-acetoxyarylamine <=> an N-hydroxy-arylamine + acetyl-CoA(4-) in the intracellular. Acetyl-CoA:N-hydroxyarylamine O-acetyltransferase (EC 2.3.1.118), encoded by MetaCyc_GCDG_280_MONOMER.
- CoA + a [methyl-Co(III) corrinoid Fe-S protein] + carbon monoxide <=> acetyl-CoA(4-) + a [Co(I) corrinoid Fe-S protein] in the intracellular. MNXR61853_i (EC 2.3.1.169), no gene assigned.
- 5-methyltetrahydrofolate(2-) + a [Co(I) corrinoid Fe-S protein] <=> (6S)-5,6,7,8-tetrahydrofolate + a [methyl-Co(III) corrinoid Fe-S protein] in the intracellular. MNXR20546_i (EC 2.1.1.258), no gene assigned.
- (6R)-5,10-methylenetetrahydrofolate + H2O <=> formaldehyde + (6S)-5,6,7,8-tetrahydrofolate in the intracellular. R09093, no gene assigned.
- 2 H2O + formaldehyde <=> methanol + hydrogen peroxide in the intracellular. methanol:hydrogen-peroxide oxidoreductase (EC 1.11.1.21, 1.11.1.6, 1.11.1.7), encoded by SE1016.
- H(+) + methanol + indole-3-acetate <=> methyl indole-3-acetate + H2O in the intracellular. MNXR21002_i (EC 3.1.1.1), encoded by MetaCyc_GCDG_2401_MONOMER.
- H(+) + methanol + salicylate <=> methyl salicylate + H2O in the intracellular. MNXR24752_i (EC 3.1.1.1), encoded by MetaCyc_GCDG_2401_MONOMER.
- H2O + methyl (-)-jasmonate <=> H(+) + methanol + jasmonate in the intracellular. MNXR62209_i (EC 3.1.1.1), encoded by MetaCyc_GCDG_2401_MONOMER.
- (6S)-5,6,7,8-tetrahydrofolate + N-formylmethionyl-tRNA(fMet) <=> 10-formyltetrahydrofolate(2-) + L-methionyl-tRNA(fMet) in the intracellular. MNXR62026_i (EC 2.1.2.9), encoded by MetaCyc_GCDG_897_MONOMER.
- H(+) + CoA + N(1)-acetylsperminium(3+) <=> acetyl-CoA(4-) + spermine(4+) in the intracellular. MNXR1597_i (EC 2.3.1.57, 2.6.1.29), encoded by MetaCyc_GCDG_28_MONOMER or MetaCyc_GCDG_48_MONOMER or MetaCyc_GCDG_2372_MONOMER.
- H(+) + CoA + Aliphatic-N-Acetyl-Diamines <=> an aliphatic α,ω-diamine + acetyl-CoA(4-) in the intracellular. MNXR20296_i (EC 2.3.1.57), encoded by MetaCyc_GCDG_28_MONOMER or MetaCyc_GCDG_48_MONOMER or MetaCyc_GCDG_2372_MONOMER.
- H(+) + CoA + N(1)-acetylspermidine <=> spermidine(3+) + acetyl-CoA(4-) in the intracellular. MNXR4886_i (EC 2.3.1.57), no gene assigned.
- 2 H2O + acetyl-CoA(4-) <=> 5 H(+) + CoA + glyoxylate in the intracellular. MNXR22522_i, no gene assigned.
- H2O + ammoniodiacetate + flavin mononucleotide + glyoxylate <=> FMNH2 + dioxygen + nitrilotriacetate in the intracellular. nitrilotriacetate,FMNH2:oxygen oxidoreductase (glyoxylate-forming) (EC 1.14.14.10), encoded by MetaCyc_GCDG_325_MONOMER.
- a 7,8-dihydroxy-long-chain acyl-[acp]: + dioxygen + a reduced flavodoxin <=> 7-oxoheptanoyl-[acyl-carrier-protein]: + an n-alkanal + 2 H2O + an oxidized flavodoxin in the intracellular. RXN-13991, no gene assigned.
- acyl-[acyl-carrier protein] + 2 a reduced flavodoxin + 3 dioxygen <=> a pimelyl-[acp] + an n-alkanal + 2 an oxidized flavodoxin + 3 H2O + H(+) in the intracellular. RXN-13834, no gene assigned.
- 7-oxoheptanoyl-[acyl-carrier-protein]: + an oxidized flavodoxin + H2O <=> a pimelyl-[acp] + a reduced flavodoxin + H(+) in the intracellular. RXN-13837, no gene assigned.
- H(+) + a pimelyl-[acp] + L-alanine zwitterion <=> 8-amino-7-oxononanoic acid zwitterion + CO(2) + holo-[acyl-carrier protein] in the intracellular. MNXR37414_i (EC 2.3.1.47), encoded by MetaCyc_GCDG_183_MONOMER.
- H2O + a stearoyl-[acp] <=> H(+) + stearate + holo-[acyl-carrier protein] in the intracellular. MNXR63775_i (EC 3.1.2.14), no gene assigned.
- a cis-delta17-C36:1-[acp] + a malonyl-[acp] <=> a cis-delta19-3-oxo-C38:1-[acp] + CO(2) + holo-[acyl-carrier protein] in the intracellular. MNXR64009_i (EC 2.3.1.41), encoded by MetaCyc_GCDG_2504_MONOMER or MetaCyc_GCDG_680_MONOMER.
- a cis-delta11-3-oxo-C30:1-[acp] + CO(2) + holo-[acyl-carrier protein] <=> a cis-delta9-C28:1-[acp] + a malonyl-[acp] in the intracellular. MNXR64020_i (EC 2.3.1.41), encoded by MetaCyc_GCDG_2504_MONOMER or MetaCyc_GCDG_680_MONOMER.
- a cis-delta5-C24:1-[acp] + a malonyl-[acp] <=> a cis-delta7-3-oxo-C26:1-[acp] + CO(2) + holo-[acyl-carrier protein] in the intracellular. MNXR64045_i (EC 2.3.1.41), encoded by MetaCyc_GCDG_2504_MONOMER or MetaCyc_GCDG_680_MONOMER.
- CO(2) + a 3-oxo-palmitoyl-[acp] + holo-[acyl-carrier protein] <=> a myristoyl-[acp] + a malonyl-[acp] in the intracellular. MNXR37885_i (EC 2.3.1.41), encoded by MetaCyc_GCDG_2504_MONOMER or MetaCyc_GCDG_680_MONOMER.
- H(+) + NADPH + a trans tetradec-2-enoyl-[acp] <=> NADP(+) + a myristoyl-[acp] in the intracellular. MNXR23880_i (EC 1.3.1.39), no gene assigned.
- H(+) + NADH(2-) + a trans tetradec-2-enoyl-[acp] <=> a myristoyl-[acp] + NAD(+) in the intracellular. MNXR23953_i (EC 1.3.1.9), no gene assigned.
- H(+) + a myristoyl-[acp] + malonyl-CoA <=> CoA + CO(2) + a 3-oxo-palmitoyl-[acp] in the intracellular. MNXR63797_i (EC 2.3.1.41), encoded by MetaCyc_GCDG_2504_MONOMER or MetaCyc_GCDG_680_MONOMER.
- CoA + 4-methyl-2-oxopentanoate + NAD(+) <=> NADH(2-) + CO(2) + isovaleryl-CoA in the intracellular. MNXR61624_i (EC 1.2.1.-), encoded by MetaCyc_GCDG_1202_MONOMER.
- H(+) + a reduced hydrogenase 3 + CO(2) <=> an oxidized hydrogenase 3 + formate in the intracellular. MNXR22038_i, encoded by MetaCyc_GCDG_1912_MONOMER or MetaCyc_GCDG_1913_MONOMER.
- 2 H(+) + a reduced hydrogenase 3 <=> an oxidized hydrogenase 3 + H2 in the intracellular. MNXR62576_i, no gene assigned.
- ADP + an N10-formyl-tetrahydrofolate + phosphate <=> a tetrahydrofolate-glutamate + ATP + formate in the intracellular. MNXR22734_i (EC 6.3.4.3), encoded by MetaCyc_GCDG_1414_MONOMER.
- H(+) + formate + an oxidized electron acceptor <=> CO(2) + AH2 in the intracellular. formate:acceptor oxidoreductase (EC 1.1.99.33), encoded by MetaCyc_GCDG_1912_MONOMER or MetaCyc_GCDG_1913_MONOMER.
- AH2 + fumarate(2-) <=> succinate(2-) + an oxidized electron acceptor in the intracellular. succinate:acceptor oxidoreductase (EC 1.3.99.1), encoded by SE0195 or SE0840 or SE0841 or SE0842 or MetaCyc_GCDG_847_MONOMER.
- 2 H(+) + AMP + HSO(3)(-) + an oxidized electron acceptor <=> AH2 + adenosine 5'-phosphosulfate in the intracellular. AMP,sulfite:acceptor oxidoreductase (adenosine-5'-phosphosulfate-forming) (EC 1.8.99.2), encoded by MetaCyc_GCDG_2240_MONOMER.
- pyruvate + AH2 + L-argininium(1+) <=> H2O + D-octopine dizwitterion + an oxidized electron acceptor in the intracellular. MNXR61922_i (EC 1.5.1.-), encoded by MetaCyc_GCDG_1933_MONOMER.
- H(+) + NADH(2-) + an oxidized electron acceptor <=> AH2 + NAD(+) in the intracellular. NADH:acceptor oxidoreductase (EC 1.6.99.3, 1.6.99.5), encoded by MetaCyc_GCDG_635_MONOMER or MetaCyc_GCDG_638_MONOMER or MetaCyc_GCDG_2406_MONOMER.
- 2 H(+) + 3 AH2 + heme b + 3 dioxygen <=> Fe(2+) + 3 H2O + biliverdin(2-) + carbon monoxide + 3 an oxidized electron acceptor in the intracellular. MNXR61977_i (EC 1.14.99.3), encoded by MetaCyc_GCDG_1823_MONOMER.
- H(+) + 2-acetyllactate + an oxidized electron acceptor <=> CO(2) + butane-2,3-dione + AH2 in the intracellular. MNXR63289_i, no gene assigned.
- 2 H2O + an oxidized electron acceptor <=> hydrogen peroxide + AH2 in the intracellular. donor:hydrogen-peroxide oxidoreductase (EC 1.11.1.16, 1.11.1.21, 1.11.1.7), encoded by MetaCyc_GCDG_1022_MONOMER.
- AH2 + benzoylsuccinyl-CoA <=> 2-carboxymethyl-3-hydroxyphenylpropionyl-CoA + an oxidized electron acceptor in the intracellular. MNXR63676_i, encoded by MetaCyc_GCDG_222_MONOMER.
- pyruvate + AH2 <=> (S)-lactate + an oxidized electron acceptor in the intracellular. MNXR62000_i, encoded by MetaCyc_GCDG_2204_MONOMER.
- AH2 + (2E)-3-[(3aS,4S,5R,7aS)-5-hydroxy-7a-methyl-1-oxo-octahydro-1H-inden-4-yl]prop-2-enoyl-CoA <=> 5-hydroxy-3-[(3aS,4S,5R,7aS)-7a-methyl-1,5-dioxo-octahydro-1H-inden-4-yl]propanoyl-CoA + an oxidized electron acceptor in the intracellular. MNXR62680_i (EC 1.3.99.-), no gene assigned.
- H(+) + NADPH + 3-[(3aS,4S,7aS)-7a-methyl-1,5-dioxo-octahydro-1H-inden-4-yl]propanoyl-CoA <=> 5-hydroxy-3-[(3aS,4S,5R,7aS)-7a-methyl-1,5-dioxo-octahydro-1H-inden-4-yl]propanoyl-CoA + NADP(+) in the intracellular. MNXR22342_i (EC 1.1.1.145), no gene assigned.
- 1-pyrroline-3-hydroxy-5-carboxylate + NADP(+) + 2 H2O <=> NADPH + H(+) + 4-hydroxy-L-glutamate: C5H8NO5 in the intracellular. RXN-14050, encoded by MetaCyc_GCDG_2175_MONOMER.
- 2 H(+) + riboflavin + NADPH <=> H(+) + reduced riboflavin + NADP(+) in the intracellular. reduced-riboflavin:NADP+ oxidoreductase (EC 1.5.1.30, 1.5.1.41), encoded by MetaCyc_GCDG_2025_MONOMER or MetaCyc_GCDG_2132_MONOMER or MetaCyc_GCDG_2428_MONOMER.
- H(+) + NADPH + acetoacetyl-CoA <=> (R)-3-hydroxybutanoyl-CoA(4-) + NADP(+) in the intracellular. MNXR63284_i (EC 1.1.1.36), encoded by MetaCyc_GCDG_912_MONOMER.
- H(+) + L-xylulose + NADPH <=> NADP(+) + xylitol in the intracellular. MNXR5499_i (EC 1.1.1.10), encoded by MetaCyc_GCDG_322_MONOMER.
- H(+) + NADPH + a trans hexadecenoyl-[acp] <=> a palmitoyl-[acp] + NADP(+) in the intracellular. MNXR23883_i (EC 1.3.1.39), no gene assigned.
- H(+) + NADH(2-) + a trans hexadecenoyl-[acp] <=> a palmitoyl-[acp] + NAD(+) in the intracellular. MNXR23954_i (EC 1.3.1.9), no gene assigned.
- H(+) + a palmitoyl-[acp] + malonyl-CoA <=> a 3-oxo-stearoyl-[acp] + CoA + CO(2) in the intracellular. MNXR63788_i (EC 2.3.1.41), encoded by MetaCyc_GCDG_2504_MONOMER or MetaCyc_GCDG_680_MONOMER.
- a palmitoyl-[acp] + a malonyl-[acp] <=> a 3-oxo-stearoyl-[acp] + CO(2) + holo-[acyl-carrier protein] in the intracellular. RXN3O-1803, no gene assigned.
- a cis-delta11-C30:1-[acp] + a malonyl-[acp] <=> a cis-delta13-3-oxo-C32:1-[acp] + CO(2) + holo-[acyl-carrier protein] in the intracellular. MNXR64034_i (EC 2.3.1.41), encoded by MetaCyc_GCDG_2504_MONOMER or MetaCyc_GCDG_680_MONOMER.
- a cis-delta13-C32:1-[acp] + a malonyl-[acp] <=> a cis-delta15-3-oxo-C34:1-[acp] + CO(2) + holo-[acyl-carrier protein] in the intracellular. MNXR64047_i (EC 2.3.1.41), encoded by MetaCyc_GCDG_2504_MONOMER or MetaCyc_GCDG_680_MONOMER.
- a cis-docos-3-enoyl-[acp] + a malonyl-[acp] <=> a cis-delta5-3-oxo-C24:1-[acp] + CO(2) + holo-[acyl-carrier protein] in the intracellular. MNXR64038_i (EC 2.3.1.41), encoded by MetaCyc_GCDG_2504_MONOMER or MetaCyc_GCDG_680_MONOMER.
- CO(2) + a 3-oxoacyl-[acp] + holo-[acyl-carrier protein] <=> a 2,3,4-saturated fatty acyl-[acp] + a malonyl-[acp] in the intracellular. MNXR36837_i (EC 2.3.1.41), encoded by MetaCyc_GCDG_681_MONOMER or MetaCyc_GCDG_2504_MONOMER or MetaCyc_GCDG_680_MONOMER.